KBase model GCF_000020165.1: Reactions with no subsystem (part 1 of 2)
Organism: Clostridium botulinum B str. Eklund 17B (NRP)
234 reactions and 188 genes.

1. citrate hydroxymutase, EC 4.2.1.3
   Citrate <=> Isocitrate  (cytosol)
   Genes: CLL_RS18210

2. (S,S)-Butane-2,3-diol:NAD+ oxidoreductase
   NAD + (S,S)-2,3-Butanediol <=> NADH + H+ + (S)-Acetoin  (cytosol)
   Genes: CLL_RS20805

3. [Acyl-carrier-protein] acetyltransferase
   CoA + Myristoyl-ACP <=> Myristoyl-CoA + ACP  (cytosol)
   Genes: CLL_RS23150

4. myristoyl-glycerol-3-phosphate O-acyltransferase, EC 2.3.1.15
   Glycerol-3-phosphate + Myristoyl-CoA => CoA + 1-tetradecanoyl-sn-glycerol 3-phosphate  (cytosol)
   Genes: CLL_RS23590

5. myristoyl-1-acylglycerol-3-phosphate O-acyltransferase, EC 2.3.1.51
   H+ + Myristoyl-CoA + 1-tetradecanoyl-sn-glycerol 3-phosphate => CoA + 1,2-ditetradecanoyl-sn-glycerol 3-phosphate  (cytosol)
   Genes: CLL_RS34245 and CLL_RS32325

6. stearyl-ACP:[acyl-carrier-protein] transferase, EC 2.3.1.3
   CoA + H+ + Octodecanoyl-ACP <=> strcoa + ACP  (cytosol)
   Genes: CLL_RS23150

7. stearoyl-1-acylglycerol-3-phosphate O-acyltransferase, EC 2.3.1.51
   H+ + strcoa + 1-octadecanoyl-sn-glycerol 3-phosphate => CoA + 1,2-dioctadecanoyl-sn-glycerol 3-phosphate  (cytosol)
   Genes: CLL_RS34245 and CLL_RS32325

8. 13-methyl-tetra-decanoyl-ACP:[acyl-carrier-protein] transferase, EC 2.3.1.0
   CoA + 2 H+ + 13-methyl-tetra-decanoyl-ACP <=> fa3coa + ACP  (cytosol)
   Genes: CLL_RS23150

9. isopentadecanoyl-glycerol-3-phosphate O-acyltransferase, EC 2.3.1.15
   Glycerol-3-phosphate + fa3coa => CoA + 1-isopentadecanoyl-sn-glycerol 3-phosphate  (cytosol)
   Genes: CLL_RS23590

10. isopentadecanoyl-1-acylglycerol-3-phosphate O-acyltransferase, EC 2.3.1.51
   fa3coa + 1-isopentadecanoyl-sn-glycerol 3-phosphate => CoA + H+ + 1,2-diisopentadecanoyl-sn-glycerol 3-phosphate  (cytosol)
   Genes: CLL_RS34245 and CLL_RS32325

11. isopentadecanoyl-Diacylglycerol kinase, EC 2.7.1.107
   ATP + 1,2-Diisopentadecanoyl-sn-glycerol <=> ADP + 1,2-diisopentadecanoyl-sn-glycerol 3-phosphate  (cytosol)
   Genes: CLL_RS21980

12. isopentadecanoyl-phosphatidate cytidylyltransferase, EC 2.7.7.41
   CTP + 1,2-diisopentadecanoyl-sn-glycerol 3-phosphate <=> PPi + H+ + CDP-1,2-diisopentadecanoylglycerol  (cytosol)
   Genes: CLL_RS23715

13. isopentadecanoyl-CDPdiacylglycerol:sn-glycerol-3-phosphate 3-phosphatidyltransferase, EC 2.7.8.5
   Glycerol-3-phosphate + CDP-1,2-diisopentadecanoylglycerol <=> CMP + Diisopentadecanoylphosphatidylglycerophosphate  (cytosol)
   Genes: CLL_RS23830

14. isopentadecanoyl-Phosphatidylglycerophosphate phosphohydrolase, EC 3.1.3.27
   H2O + Diisopentadecanoylphosphatidylglycerophosphate => Phosphate + H+ + Diisopentadecanoylphosphatidylglycerol  (cytosol)
   Genes: CLL_RS34160

15. isopentadecanoyl-cardiolipin synthase
   2 Diisopentadecanoylphosphatidylglycerol <=> Glycerol + Isopentadecanoylcardiolipin (B. subtilis)  (cytosol)
   Genes: CLL_RS32670 and CLL_RS28695

16. stearoyl-cardiolipin synthase
   2 Phosphatidylglycerol dioctadecanoyl <=> Glycerol + Stearoylcardiolipin (B. subtilis)  (cytosol)
   Genes: CLL_RS32670 and CLL_RS28695

17. isoheptadecanoyl-cardiolipin synthase
   2 Diisoheptadecanoylphosphatidylglycerol <=> Glycerol + Isoheptadecanoylcardiolipin (B. subtilis)  (cytosol)
   Genes: CLL_RS32670 and CLL_RS28695

18. anteisoheptadecanoyl-cardiolipin synthase
   2 Dianteisoheptadecanoylphosphatidylglycerol <=> Glycerol + Anteisoheptadecanoylcardiolipin (B. subtilis)  (cytosol)
   Genes: CLL_RS32670 and CLL_RS28695

19. myristoyl-cardiolipin synthase
   2 Phosphatidylglycerol ditetradecanoyl <=> Glycerol + Myristoylcardiolipin (B. subtilis)  (cytosol)
   Genes: CLL_RS32670 and CLL_RS28695

20. isohexadecanoyl-cardiolipin synthase
   2 Diisohexadecanoylphosphatidylglycerol <=> Glycerol + Isohexadecanoylcardiolipin (B. subtilis)  (cytosol)
   Genes: CLL_RS32670 and CLL_RS28695

21. palmitoyl-cardiolipin synthase
   2 Phosphatidylglycerol dihexadecanoyl <=> Glycerol + Palmitoylcardiolipin (B. subtilis)  (cytosol)
   Genes: CLL_RS32670 and CLL_RS28695

22. isotetradecanoyl-cardiolipin synthase
   2 Diisotetradecanoylphosphatidylglycerol <=> Glycerol + Isotetradecanoylcardiolipin (B. subtilis)  (cytosol)
   Genes: CLL_RS32670 and CLL_RS28695

23. anteisopentadecanoyl-cardiolipin synthase
   2 Dianteisopentadecanoylphosphatidylglycerol <=> Glycerol + Anteisopentadecanoylcardiolipin (B. subtilis)  (cytosol)
   Genes: CLL_RS32670 and CLL_RS28695

24. GramPositiveBiomass auto biomass
   41.2914 ATP + 0.00793966 NAD + 0.00793966 NADP + 0.00793966 CoA + 0.00793966 FAD + 0.00793966 Pyridoxal phosphate + 0.00793966 S-Adenosyl-L-methionine + 0.261005 L-Glutamate + 0.00793966 Heme + 0.00793966 Mn2+ + 0.409331 Glycine + 0.00793966 Zn2+ + 0.267561 L-Alanine + 0.0424026 GTP + 0.323695 L-Lysine + 0.148326 L-Aspartate + 0.00793966 GSH + 0.00793966 Sulfate + 0.193398 L-Arginine + 0.0261242 CTP + 0.261005 L-Glutamine + 0.216753 L-Serine + 0.00793966 TPP + 0.00793966 Cu2+ + 0.113498 L-Methionine + 0.0282247 UTP + 0.00793966 Ca2+ + 0.0544956 L-Tryptophan + 0.176189 L-Phenylalanine + 41.257 H+ + 0.11104 L-Tyrosine + 0.056954 L-Cysteine + 0.00793966 Tetrahydrofolate + 0.00793966 Cl- + 0.34746 L-Leucine + 0.0194877 dATP + 0.00793966 Putrescine + 0.0819482 L-Histidine + 0.161028 L-Proline + 0.148326 L-Asparagine + 0.00793966 Co2+ + 0.307716 L-Valine + 0.186842 L-Threonine + 0.00793966 Calomide + 0.00793966 10-Formyltetrahydrofolate + 0.00793966 K+ + 0.00793966 Riboflavin + 0.0073919 dGTP + 0.00793966 Mg + 0.00793966 Spermidine + 0.270429 L-Isoleucine + 0.00793966 5-Methyltetrahydrofolate + 0.0073919 dCTP + 0.0194877 TTP + 0.00793966 Siroheme + 0.00180606 Bactoprenyl diphosphate + 0.00793966 Fe2+ + 0.00793966 fe3 + 0.00180606 tcam + 0.00793966 ACP + 0.00793966 2-Demethylmenaquinone 8 + 0.00793966 Menaquinone 8 + 0.00858713 phosphatidylethanolamine dioctadecanoyl + 0.00858713 Phosphatidylglycerol dioctadecanoyl + 0.00793966 Ubiquinone-8 + 0.00180606 Peptidoglycan polymer (n subunits) + 0.00180606 glycerol teichoic acid (n=45), linked, unsubstituted + 0.00180606 glycerol teichoic acid (n=45), linked, D-ala substituted + 0.00180606 glycerol teichoic acid (n=45), linked, glucose substituted + 0.00858713 Diisoheptadecanoylphosphatidylethanolamine + 0.00858713 Dianteisoheptadecanoylphosphatidylethanolamine + 0.00858713 Diisoheptadecanoylphosphatidylglycerol + 0.00858713 Dianteisoheptadecanoylphosphatidylglycerol + 0.00180606 Stearoyllipoteichoic acid (n=24), linked, unsubstituted + 0.00180606 Isoheptadecanoyllipoteichoic acid (n=24), linked, unsubstituted + 0.00180606 Anteisoheptadecanoyllipoteichoic acid (n=24), linked, unsubstituted + 0.00180606 Stearoyllipoteichoic acid (n=24), linked, glucose substituted + 0.00180606 Isoheptadecanoyllipoteichoic acid (n=24), linked, glucose substituted + 0.00180606 Anteisoheptadecanoyllipoteichoic acid (n=24), linked, glucose substituted + 0.00180606 Stearoyllipoteichoic acid (n=24), linked, N-acetyl-D-glucosamine + 0.00180606 Isoheptadecanoyllipoteichoic acid (n=24), linked, N-acetyl-D-glucosamine + 0.00180606 Anteisoheptadecanoyllipoteichoic acid (n=24), linked, N-acetyl-D-glucosamine + 0.00180606 Stearoyllipoteichoic acid (n=24), linked, D-alanine substituted + 0.00180606 Isoheptadecanoyllipoteichoic acid (n=24), linked, D-alanine substituted + 0.00180606 Anteisoheptadecanoyllipoteichoic acid (n=24), linked, D-alanine substituted + 0.00858713 Stearoylcardiolipin (B. subtilis) + 0.00858713 Isoheptadecanoylcardiolipin (B. subtilis) + 0.00858713 Anteisoheptadecanoylcardiolipin (B. subtilis) + Protein biosynthesis + DNA replication + RNA transcription => 45.354 H2O + 41.257 ADP + 41.2491 Phosphate + 0.184906 PPi + 0.00793966 Dimethylbenzimidazole + 0.00793966 Cobinamide + Biomass + 0.00793966 apo-ACP + 0.00722423 Peptidoglycan polymer (n-1 subunits)  (cytosol)

25. Teichoic acid (glucose substituted) export, EC 3.6.3.40
   Prenol-45n teichoic acid-glucose substituted + Peptidoglycan polymer (n-1 subunits) <=> H+ + Undecaprenylphosphate + glycerol teichoic acid (n=45), linked, glucose substituted  (cytosol)
   Genes: CLL_RS33160 and CLL_RS33155

26. Teichoic acid (unsubstituted) export, EC 3.6.3.40
   Prenol-45n teichoic acid + Peptidoglycan polymer (n-1 subunits) <=> H+ + Undecaprenylphosphate + glycerol teichoic acid (n=45), linked, unsubstituted  (cytosol)
   Genes: CLL_RS33160 and CLL_RS33155

27. Teichoic acid (D-alanine substituted) export, EC 3.6.3.40
   Prenol-45n teichoic acid-alanine substituted + Peptidoglycan polymer (n-1 subunits) <=> H+ + Undecaprenylphosphate + glycerol teichoic acid (n=45), linked, D-ala substituted  (cytosol)
   Genes: CLL_RS33160 and CLL_RS33155

28. Peptidoglycan subunit synthesis
   Undecaprenyl-diphospho-N-acetylmuramoyl--N-acetylglucosamine-L-ala-D-glu-meso-2-6-diaminopimeloyl-D-ala-D-ala + Peptidoglycan polymer (n-1 subunits) <=> Bactoprenyl diphosphate + Peptidoglycan polymer (n subunits)  (cytosol)
   Genes: CLL_RS22430

29. isopentadecanoyl-CDPdiacylglycerol-serine O-phosphatidyltransferase, EC 2.7.8.8
   L-Serine + CDP-1,2-diisopentadecanoylglycerol => CMP + 2 H+ + Diisopentadecanoylphosphatidylserine  (cytosol)
   Genes: CLL_RS32370

30. isopentadecanoyl-phosphatidylserine decarboxylase, EC 4.1.1.65
   2 H+ + Diisopentadecanoylphosphatidylserine <=> CO2 + Diisopentadecanoylphosphatidylethanolamine  (cytosol)
   Genes: CLL_RS17820

31. 2-methylbutanoyl-CoA:[acyl-carrier-protein] transferase, EC 2.3.1.0
   2-Methylbutyryl-CoA + ACP <=> CoA + H+ + 2-methylbutyryl-ACP  (cytosol)
   Genes: CLL_RS23150

32. 4-methyl-3-oxo-hexanoyl-ACP:malonyl-[acyl-carrier-protein] C-acyltransferase (decarboxylating), EC 2.3.1.0
   Malonyl-acyl-carrierprotein- + 2-methylbutyryl-ACP => CO2 + ACP + 4-methyl-3-oxo-hexanoyl-ACP  (cytosol)
   Genes: CLL_RS20850 and CLL_RS23160 and CLL_RS23135

33. 2-methylpropionyl-CoA:[acyl-carrier-protein] transferase, EC 2.3.1.0
   Isobutyryl-CoA + ACP <=> CoA + H+ + isobutyryl-ACP  (cytosol)
   Genes: CLL_RS23150

34. 2-methylpropionyl-ACP:malonyl-[acyl-carrier-protein] C-acyltransferase (decarboxylating), EC 2.3.1.0
   Malonyl-acyl-carrierprotein- + isobutyryl-ACP => CO2 + ACP + 4-methyl-3-oxo-pentanoyl-ACP  (cytosol)
   Genes: CLL_RS20850 and CLL_RS23160 and CLL_RS23135

35. 14-methyl-hexa-decanoyl-ACP:[acyl-carrier-protein] transferase, EC 2.3.1.0
   CoA + 2 H+ + 14-methyl-hexa-decanoyl-ACP <=> fa12coa + ACP  (cytosol)
   Genes: CLL_RS23150

36. anteisoheptadecanoyl-1-acylglycerol-3-phosphate O-acyltransferase, EC 2.3.1.51
   fa12coa + 1-anteisoheptadecanoyl-sn-glycerol 3-phosphate => CoA + H+ + 1,2-dianteisoheptadecanoyl-sn-glycerol 3-phosphate  (cytosol)
   Genes: CLL_RS34245 and CLL_RS32325

37. anteisoheptadecanoyl-Diacylglycerol kinase, EC 2.7.1.107
   ATP + 1,2-Dianteisoheptadecanoyl-sn-glycerol <=> ADP + 1,2-dianteisoheptadecanoyl-sn-glycerol 3-phosphate  (cytosol)
   Genes: CLL_RS21980

38. anteisoheptadecanoyl-phosphatidate cytidylyltransferase, EC 2.7.7.41
   CTP + 1,2-dianteisoheptadecanoyl-sn-glycerol 3-phosphate <=> PPi + H+ + CDP-1,2-dianteisoheptadecanoylglycerol  (cytosol)
   Genes: CLL_RS23715

39. anteisoheptadecanoyl-CDPdiacylglycerol-serine O-phosphatidyltransferase, EC 2.7.8.8
   L-Serine + CDP-1,2-dianteisoheptadecanoylglycerol => CMP + 2 H+ + Dianteisoheptadecanoylphosphatidylserine  (cytosol)
   Genes: CLL_RS32370

40. anteisoheptadecanoyl-phosphatidylserine decarboxylase, EC 4.1.1.65
   2 H+ + Dianteisoheptadecanoylphosphatidylserine <=> CO2 + Dianteisoheptadecanoylphosphatidylethanolamine  (cytosol)
   Genes: CLL_RS17820

41. anteisoheptadecanoyl-CDPdiacylglycerol:sn-glycerol-3-phosphate 3-phosphatidyltransferase, EC 2.7.8.5
   Glycerol-3-phosphate + CDP-1,2-dianteisoheptadecanoylglycerol <=> CMP + Dianteisoheptadecanoylphosphatidylglycerophosphate  (cytosol)
   Genes: CLL_RS23830

42. anteisoheptadecanoyl-Phosphatidylglycerophosphate phosphohydrolase, EC 3.1.3.27
   H2O + Dianteisoheptadecanoylphosphatidylglycerophosphate => Phosphate + H+ + Dianteisoheptadecanoylphosphatidylglycerol  (cytosol)
   Genes: CLL_RS34160

43. anteisoheptadecanoyl-glycerol-3-phosphate O-acyltransferase, EC 2.3.1.15
   Glycerol-3-phosphate + fa12coa => CoA + 1-anteisoheptadecanoyl-sn-glycerol 3-phosphate  (cytosol)
   Genes: CLL_RS23590

44. 12-methyl-tetra-decanoyl-ACP:[acyl-carrier-protein] transferase, EC 2.3.1.0
   CoA + 2 H+ + 12-methyl-tetra-decanoyl-ACP <=> fa4coa + ACP  (cytosol)
   Genes: CLL_RS23150

45. anteisopentadecanoyl-glycerol-3-phosphate O-acyltransferase, EC 2.3.1.15
   Glycerol-3-phosphate + fa4coa => CoA + 1-anteisopentadecanoyl-sn-glycerol 3-phosphate  (cytosol)
   Genes: CLL_RS23590

46. anteisopentadecanoyl-1-acylglycerol-3-phosphate O-acyltransferase, EC 2.3.1.51
   fa4coa + 1-anteisopentadecanoyl-sn-glycerol 3-phosphate => CoA + H+ + 1,2-dianteisopentadecanoyl-sn-glycerol 3-phosphate  (cytosol)
   Genes: CLL_RS34245 and CLL_RS32325

47. anteisopentadecanoyl-phosphatidate cytidylyltransferase, EC 2.7.7.41
   CTP + 1,2-dianteisopentadecanoyl-sn-glycerol 3-phosphate <=> PPi + H+ + CDP-1,2-dianteisopentadecanoylglycerol  (cytosol)
   Genes: CLL_RS23715

48. anteisopentadecanoyl-CDPdiacylglycerol-serine O-phosphatidyltransferase, EC 2.7.8.8
   L-Serine + CDP-1,2-dianteisopentadecanoylglycerol => CMP + 2 H+ + Dianteisopentadecanoylphosphatidylserine  (cytosol)
   Genes: CLL_RS32370

49. anteisopentadecanoyl-phosphatidylserine decarboxylase, EC 4.1.1.65
   2 H+ + Dianteisopentadecanoylphosphatidylserine <=> CO2 + Dianteisopentadecanoylphosphatidylethanolamine  (cytosol)
   Genes: CLL_RS17820

50. anteisopentadecanoyl-CDPdiacylglycerol:sn-glycerol-3-phosphate 3-phosphatidyltransferase, EC 2.7.8.5
   Glycerol-3-phosphate + CDP-1,2-dianteisopentadecanoylglycerol <=> CMP + Dianteisopentadecanoylphosphatidylglycerophosphate  (cytosol)
   Genes: CLL_RS23830

51. anteisopentadecanoyl-Phosphatidylglycerophosphate phosphohydrolase, EC 3.1.3.27
   H2O + Dianteisopentadecanoylphosphatidylglycerophosphate => Phosphate + H+ + Dianteisopentadecanoylphosphatidylglycerol  (cytosol)
   Genes: CLL_RS34160

52. anteisopentadecanoyl-Diacylglycerol kinase, EC 2.7.1.107
   ATP + 1,2-Dianteisopentadecanoyl-sn-glycerol <=> ADP + 1,2-dianteisopentadecanoyl-sn-glycerol 3-phosphate  (cytosol)
   Genes: CLL_RS21980

53. 12-methyl-tridecanoyl-ACP:[acyl-carrier-protein] transferase, EC 2.3.1.0
   CoA + 2 H+ + 12-methyl-tridecanoyl-ACP <=> fa1coa + ACP  (cytosol)
   Genes: CLL_RS23150

54. isotetradecanoyl-1-acylglycerol-3-phosphate O-acyltransferase, EC 2.3.1.51
   fa1coa + 1-isotetradecanoyl-sn-glycerol 3-phosphate => CoA + H+ + 1,2-diisotetradecanoyl-sn-glycerol 3-phosphate  (cytosol)
   Genes: CLL_RS34245 and CLL_RS32325

55. isotetradecanoyl-phosphatidate cytidylyltransferase, EC 2.7.7.41
   CTP + 1,2-diisotetradecanoyl-sn-glycerol 3-phosphate <=> PPi + H+ + CDP-1,2-diisotetradecanoylglycerol  (cytosol)
   Genes: CLL_RS23715

56. isotetradecanoyl-CDPdiacylglycerol-serine O-phosphatidyltransferase, EC 2.7.8.8
   L-Serine + CDP-1,2-diisotetradecanoylglycerol => CMP + 2 H+ + Diisotetradecanoylphosphatidylserine  (cytosol)
   Genes: CLL_RS32370

57. isotetradecanoyl-phosphatidylserine decarboxylase, EC 4.1.1.65
   2 H+ + Diisotetradecanoylphosphatidylserine <=> CO2 + Diisotetradecanoylphosphatidylethanolamine  (cytosol)
   Genes: CLL_RS17820

58. isotetradecanoyl-CDPdiacylglycerol:sn-glycerol-3-phosphate 3-phosphatidyltransferase, EC 2.7.8.5
   Glycerol-3-phosphate + CDP-1,2-diisotetradecanoylglycerol <=> CMP + Diisotetradecanoylphosphatidylglycerophosphate  (cytosol)
   Genes: CLL_RS23830

59. isotetradecanoyl-Phosphatidylglycerophosphate phosphohydrolase, EC 3.1.3.27
   H2O + Diisotetradecanoylphosphatidylglycerophosphate => Phosphate + H+ + Diisotetradecanoylphosphatidylglycerol  (cytosol)
   Genes: CLL_RS34160

60. isotetradecanoyl-Diacylglycerol kinase, EC 2.7.1.107
   ATP + 1,2-Diisotetradecanoyl-sn-glycerol <=> ADP + 1,2-diisotetradecanoyl-sn-glycerol 3-phosphate  (cytosol)
   Genes: CLL_RS21980

61. isotetradecanoyl-glycerol-3-phosphate O-acyltransferase, EC 2.3.1.15
   Glycerol-3-phosphate + fa1coa => CoA + 1-isotetradecanoyl-sn-glycerol 3-phosphate  (cytosol)
   Genes: CLL_RS23590

62. 15-methyl-hexa-decanoyl-ACP:[acyl-carrier-protein] transferase, EC 2.3.1.0
   CoA + 2 H+ + 15-methyl-hexa-decanoyl-ACP <=> fa11coa + ACP  (cytosol)
   Genes: CLL_RS23150

63. isoheptadecanoyl-glycerol-3-phosphate O-acyltransferase, EC 2.3.1.15
   Glycerol-3-phosphate + fa11coa => CoA + 1-isoheptadecanoyl-sn-glycerol 3-phosphate  (cytosol)
   Genes: CLL_RS23590

64. isoheptadecanoyl-1-acylglycerol-3-phosphate O-acyltransferase, EC 2.3.1.51
   fa11coa + 1-isoheptadecanoyl-sn-glycerol 3-phosphate => CoA + H+ + 1,2-diisoheptadecanoyl-sn-glycerol 3-phosphate  (cytosol)
   Genes: CLL_RS34245 and CLL_RS32325

65. isoheptadecanoyl-Diacylglycerol kinase, EC 2.7.1.107
   ATP + 1,2-Diisoheptadecanoyl-sn-glycerol <=> ADP + 1,2-diisoheptadecanoyl-sn-glycerol 3-phosphate  (cytosol)
   Genes: CLL_RS21980

66. isoheptadecanoyl-phosphatidate cytidylyltransferase, EC 2.7.7.41
   CTP + 1,2-diisoheptadecanoyl-sn-glycerol 3-phosphate <=> PPi + H+ + CDP-1,2-diisoheptadecanoylglycerol  (cytosol)
   Genes: CLL_RS23715

67. isoheptadecanoyl-CDPdiacylglycerol-serine O-phosphatidyltransferase, EC 2.7.8.8
   L-Serine + CDP-1,2-diisoheptadecanoylglycerol => CMP + 2 H+ + Diisoheptadecanoylphosphatidylserine  (cytosol)
   Genes: CLL_RS32370

68. isoheptadecanoyl-phosphatidylserine decarboxylase, EC 4.1.1.65
   2 H+ + Diisoheptadecanoylphosphatidylserine <=> CO2 + Diisoheptadecanoylphosphatidylethanolamine  (cytosol)
   Genes: CLL_RS17820

69. isoheptadecanoyl-CDPdiacylglycerol:sn-glycerol-3-phosphate 3-phosphatidyltransferase, EC 2.7.8.5
   Glycerol-3-phosphate + CDP-1,2-diisoheptadecanoylglycerol <=> CMP + Diisoheptadecanoylphosphatidylglycerophosphate  (cytosol)
   Genes: CLL_RS23830

70. isoheptadecanoyl-Phosphatidylglycerophosphate phosphohydrolase, EC 3.1.3.27
   H2O + Diisoheptadecanoylphosphatidylglycerophosphate => Phosphate + H+ + Diisoheptadecanoylphosphatidylglycerol  (cytosol)
   Genes: CLL_RS34160

71. 14-methyl-pentadecanoyl-ACP:[acyl-carrier-protein] transferase, EC 2.3.1.0
   CoA + 2 H+ + 14-methyl-pentadecanoyl-ACP <=> fa6coa + ACP  (cytosol)
   Genes: CLL_RS23150

72. isohexadecanoyl-1-acylglycerol-3-phosphate O-acyltransferase, EC 2.3.1.51
   fa6coa + 1-isohexadecanoyl-sn-glycerol 3-phosphate => CoA + H+ + 1,2-diisohexadecanoyl-sn-glycerol 3-phosphate  (cytosol)
   Genes: CLL_RS34245 and CLL_RS32325

73. isohexadecanoyl-phosphatidate cytidylyltransferase, EC 2.7.7.41
   CTP + 1,2-diisohexadecanoyl-sn-glycerol 3-phosphate <=> PPi + H+ + CDP-1,2-diisohexadecanoylglycerol  (cytosol)
   Genes: CLL_RS23715

74. isohexadecanoyl-CDPdiacylglycerol-serine O-phosphatidyltransferase, EC 2.7.8.8
   L-Serine + CDP-1,2-diisohexadecanoylglycerol => CMP + 2 H+ + Diisohexadecanoylphosphatidylserine  (cytosol)
   Genes: CLL_RS32370

75. isohexadecanoyl-phosphatidylserine decarboxylase, EC 4.1.1.65
   2 H+ + Diisohexadecanoylphosphatidylserine <=> CO2 + Diisohexadecanoylphosphatidylethanolamine  (cytosol)
   Genes: CLL_RS17820

76. isohexadecanoyl-CDPdiacylglycerol:sn-glycerol-3-phosphate 3-phosphatidyltransferase, EC 2.7.8.5
   Glycerol-3-phosphate + CDP-1,2-diisohexadecanoylglycerol <=> CMP + Diisohexadecanoylphosphatidylglycerophosphate  (cytosol)
   Genes: CLL_RS23830

77. isohexadecanoyl-Phosphatidylglycerophosphate phosphohydrolase, EC 3.1.3.27
   H2O + Diisohexadecanoylphosphatidylglycerophosphate => Phosphate + H+ + Diisohexadecanoylphosphatidylglycerol  (cytosol)
   Genes: CLL_RS34160

78. isohexadecanoyl-Diacylglycerol kinase, EC 2.7.1.107
   ATP + 1,2-Diisohexadecanoyl-sn-glycerol <=> ADP + 1,2-diisohexadecanoyl-sn-glycerol 3-phosphate  (cytosol)
   Genes: CLL_RS21980

79. isohexadecanoyl-glycerol-3-phosphate O-acyltransferase, EC 2.3.1.15
   Glycerol-3-phosphate + fa6coa => CoA + 1-isohexadecanoyl-sn-glycerol 3-phosphate  (cytosol)
   Genes: CLL_RS23590

80. 3-methylbutanoyl-CoA:[acyl-carrier-protein] transferase, EC 2.3.1.0
   Isovaleryl-CoA + ACP <=> CoA + H+ + isovaleryl-ACP  (cytosol)
   Genes: CLL_RS23150

81. 3-methylbutanoyl-ACP:malonyl-[acyl-carrier-protein] C-acyltransferase (decarboxylating), EC 2.3.1.0
   Malonyl-acyl-carrierprotein- + isovaleryl-ACP => CO2 + ACP + 5-methyl-3-oxo-hexanoyl-ACP  (cytosol)
   Genes: CLL_RS20850 and CLL_RS23160 and CLL_RS23135

82. 5-methyl-3-oxo-hexanoyl-ACP:NADP+ oxidoreductase, EC 1.1.1.0
   NADPH + H+ + 5-methyl-3-oxo-hexanoyl-ACP <=> NADP + 5-methyl-3-hydroxy-hexanoyl-ACP  (cytosol)
   Genes: CLL_RS22845 and CLL_RS23200 and CLL_RS23155 and CLL_RS20840

83. 5-methyl-3-hydroxy-hexanoyl-ACP hydro-lyase, EC 4.2.1.0
   5-methyl-3-hydroxy-hexanoyl-ACP => H2O + 5-methyl-trans-hex-2-enoyl-ACP  (cytosol)

84. 5-methyl-trans-hex-2-enoyl-ACP:NAD+ oxidoreductase (A-specific), EC 1.3.1.0
   NADH + H+ + 5-methyl-trans-hex-2-enoyl-ACP => NAD + 5-methyl-hexanoyl-ACP  (cytosol)

85. 5-methyl-hexanoyl-ACP:malonyl-[acyl-carrier-protein] C-acyltransferase (decarboxylating), EC 2.3.1.0
   Malonyl-acyl-carrierprotein- + 5-methyl-hexanoyl-ACP => CO2 + ACP + 7-methyl-3-oxo-octanoyl-ACP  (cytosol)
   Genes: CLL_RS20850 and CLL_RS23160 and CLL_RS23135

86. 7-methyl-3-oxo-octanoyl-ACP:NADP+ oxidoreductase, EC 1.1.1.0
   NADPH + H+ + 7-methyl-3-oxo-octanoyl-ACP <=> NADP + 7-methyl-3-hydroxy-octanoyl-ACP  (cytosol)
   Genes: CLL_RS22845 and CLL_RS23200 and CLL_RS23155 and CLL_RS20840

87. 7-methyl-3-hydroxy-octanoyl-ACP hydro-lyase, EC 4.2.1.0
   7-methyl-3-hydroxy-octanoyl-ACP => H2O + 7-methyl-trans-oct-2-enoyl-ACP  (cytosol)

88. 7-methyl-trans-oct-2-enoyl-ACP:NAD+ oxidoreductase (A-specific), EC 1.3.1.0
   NADH + H+ + 7-methyl-trans-oct-2-enoyl-ACP => NAD + 7-methyl-octanoyl-ACP  (cytosol)

89. 7-methyl-octanoyl-ACP:malonyl-[acyl-carrier-protein] C-acyltransferase (decarboxylating), EC 2.3.1.0
   Malonyl-acyl-carrierprotein- + 7-methyl-octanoyl-ACP => CO2 + ACP + 9-methyl-3-oxo-decanoyl-ACP  (cytosol)
   Genes: CLL_RS20850 and CLL_RS23160 and CLL_RS23135

90. 9-methyl-3-oxo-decanoyl-ACP:NADP+ oxidoreductase, EC 1.1.1.0
   NADPH + H+ + 9-methyl-3-oxo-decanoyl-ACP <=> NADP + 9-methyl-3-hydroxy-decanoyl-ACP  (cytosol)
   Genes: CLL_RS22845 and CLL_RS23200 and CLL_RS23155 and CLL_RS20840

91. 9-methyl-3-hydroxy-decanoyl-ACP hydro-lyase, EC 4.2.1.0
   9-methyl-3-hydroxy-decanoyl-ACP => H2O + 9-methyl-trans-dec-2-enoyl-ACP  (cytosol)

92. 9-methyl-trans-dec-2-enoyl-ACP:NAD+ oxidoreductase (A-specific), EC 1.3.1.0
   NADH + H+ + 9-methyl-trans-dec-2-enoyl-ACP => NAD + 9-methyl-decanoyl-ACP  (cytosol)

93. 9-methyl-decanoyl-ACP:malonyl-[acyl-carrier-protein] C-acyltransferase (decarboxylating), EC 2.3.1.0
   Malonyl-acyl-carrierprotein- + 9-methyl-decanoyl-ACP => CO2 + ACP + 11-methyl-3-oxo-dodecanoyl-ACP  (cytosol)
   Genes: CLL_RS20850 and CLL_RS23160 and CLL_RS23135

94. 11-methyl-3-oxo-dodecanoyl-ACP:NADP+ oxidoreductase, EC 1.1.1.0
   NADPH + H+ + 11-methyl-3-oxo-dodecanoyl-ACP <=> NADP + 11-methyl-3-hydroxy-dodecanoyl-ACP  (cytosol)
   Genes: CLL_RS22845 and CLL_RS23200 and CLL_RS23155 and CLL_RS20840

95. 11-methyl-3-hydroxy-dodecanoyl-ACP hydro-lyase, EC 4.2.1.0
   11-methyl-3-hydroxy-dodecanoyl-ACP => H2O + 11-methyl-trans-dodec-2-enoyl-ACP  (cytosol)

96. 11-methyl-trans-dodec-2-enoyl-ACP:NAD+ oxidoreductase (A-specific), EC 1.3.1.0
   NADH + H+ + 11-methyl-trans-dodec-2-enoyl-ACP => NAD + 11-methyl-dodecanoyl-ACP  (cytosol)

97. 11-methyl-dodecanoyl-ACP:malonyl-[acyl-carrier-protein] C-acyltransferase (decarboxylating), EC 2.3.1.0
   Malonyl-acyl-carrierprotein- + 11-methyl-dodecanoyl-ACP => CO2 + ACP + 13-methyl-3-oxo-tetra-decanoyl-ACP  (cytosol)
   Genes: CLL_RS20850 and CLL_RS23160 and CLL_RS23135

98. 13-methyl-3-oxo-tetra-decanoyl-ACP:NADP+ oxidoreductase, EC 1.1.1.0
   NADPH + H+ + 13-methyl-3-oxo-tetra-decanoyl-ACP <=> NADP + 13-methyl-3-hydroxy-tetra-decanoyl-ACP  (cytosol)
   Genes: CLL_RS22845 and CLL_RS23200 and CLL_RS23155 and CLL_RS20840

99. 13-methyl-3-hydroxy-tetra-decanoyl-ACP hydro-lyase, EC 4.2.1.0
   13-methyl-3-hydroxy-tetra-decanoyl-ACP => H2O + 13-methyl-trans-tetra-dec-2-enoyl-ACP  (cytosol)

100. 13-methyl-trans-tetra-dec-2-enoyl-ACP:NAD+ oxidoreductase (A-specific), EC 1.3.1.0
   NADH + H+ + 13-methyl-trans-tetra-dec-2-enoyl-ACP => NAD + 13-methyl-tetra-decanoyl-ACP  (cytosol)

101. 13-methyl-tetra-decanoyl-ACP:malonyl-[acyl-carrier-protein] C-acyltransferase (decarboxylating), EC 2.3.1.0
   Malonyl-acyl-carrierprotein- + 13-methyl-tetra-decanoyl-ACP => CO2 + ACP + 15-methyl-3-oxo-hexa-decanoyl-ACP  (cytosol)
   Genes: CLL_RS20850 and CLL_RS23160 and CLL_RS23135

102. 15-methyl-3-oxo-hexa-decanoyl-ACP:NADP+ oxidoreductase, EC 1.1.1.0
   NADPH + H+ + 15-methyl-3-oxo-hexa-decanoyl-ACP <=> NADP + 15-methyl-3-hydroxy-hexa-decanoyl-ACP  (cytosol)
   Genes: CLL_RS22845 and CLL_RS23200 and CLL_RS23155 and CLL_RS20840

103. 15-methyl-3-hydroxy-hexa-decanoyl-ACP hydro-lyase, EC 4.2.1.0
   15-methyl-3-hydroxy-hexa-decanoyl-ACP => H2O + 15-methyl-trans-hexa-dec-2-enoyl-ACP  (cytosol)

104. 15-methyl-trans-hexa-dec-2-enoyl-ACP:NAD+ oxidoreductase (A-specific), EC 1.3.1.0
   NADH + H+ + 15-methyl-trans-hexa-dec-2-enoyl-ACP => NAD + 15-methyl-hexa-decanoyl-ACP  (cytosol)

105. 4-methyl-3-oxo-pentanoyl-ACP:NADP+ oxidoreductase, EC 1.1.1.0
   NADPH + H+ + 4-methyl-3-oxo-pentanoyl-ACP <=> NADP + 4-methyl-3-hydroxy-pentanoyl-ACP  (cytosol)
   Genes: CLL_RS22845 and CLL_RS23200 and CLL_RS23155 and CLL_RS20840

106. 4-methyl-3-oxo-hexanoyl-ACP:NADP+ oxidoreductase, EC 1.1.1.0
   NADPH + H+ + 4-methyl-3-oxo-hexanoyl-ACP <=> NADP + 4-methyl-3-hydroxy-hexanoyl-ACP  (cytosol)
   Genes: CLL_RS22845 and CLL_RS23200 and CLL_RS23155 and CLL_RS20840

107. 4-methyl-3-hydroxy-hexanoyl-ACP hydro-lyase, EC 4.2.1.0
   4-methyl-3-hydroxy-hexanoyl-ACP => H2O + 4-methyl-trans-hex-2-enoyl-ACP  (cytosol)

108. 4-methyl-trans-hex-2-enoyl-ACP:NAD+ oxidoreductase (A-specific), EC 1.3.1.0
   NADH + H+ + 4-methyl-trans-hex-2-enoyl-ACP => NAD + 4-methyl-hexanoyl-ACP  (cytosol)

109. 4-methyl-hexanoyl-ACP:malonyl-[acyl-carrier-protein] C-acyltransferase (decarboxylating), EC 2.3.1.0
   Malonyl-acyl-carrierprotein- + 4-methyl-hexanoyl-ACP => CO2 + ACP + 6-methyl-3-oxo-octanoyl-ACP  (cytosol)
   Genes: CLL_RS20850 and CLL_RS23160 and CLL_RS23135

110. 6-methyl-3-oxo-octanoyl-ACP:NADP+ oxidoreductase, EC 1.1.1.0
   NADPH + H+ + 6-methyl-3-oxo-octanoyl-ACP <=> NADP + 6-methyl-3-hydroxy-octanoyl-ACP  (cytosol)
   Genes: CLL_RS22845 and CLL_RS23200 and CLL_RS23155 and CLL_RS20840

111. 6-methyl-3-hydroxy-octanoyl-ACP hydro-lyase, EC 4.2.1.0
   6-methyl-3-hydroxy-octanoyl-ACP => H2O + 6-methyl-trans-oct-2-enoyl-ACP  (cytosol)

112. 6-methyl-trans-oct-2-enoyl-ACP:NAD+ oxidoreductase (A-specific), EC 1.3.1.0
   NADH + H+ + 6-methyl-trans-oct-2-enoyl-ACP => NAD + 6-methyl-octanoyl-ACP  (cytosol)

113. 6-methyl-octanoyl-ACP:malonyl-[acyl-carrier-protein] C-acyltransferase (decarboxylating), EC 2.3.1.0
   Malonyl-acyl-carrierprotein- + 6-methyl-octanoyl-ACP => CO2 + ACP + 8-methyl-3-oxo-decanoyl-ACP  (cytosol)
   Genes: CLL_RS20850 and CLL_RS23160 and CLL_RS23135